Cardiolipin Biosynthesis CL(10:0/a-13:0/i-16:0/i-22:0) (SMP0179517, PW181209)

Organism: Homo sapiens
Category: Metabolite Pathway / Metabolic

Summary
Cardiolipin (CL) is an important component of the inner mitochondrial membrane where it constitutes about 20% of the total lipid composition. It is essential for the optimal function of numerous enzymes that are involved in mitochondrial energy metabolism (Wikipedia). Cardiolipin biosynthesis occurs mainly in the mitochondria, but there also exists an alternative synthesis route for CDP-diacylglycerol that takes place in the endoplasmic reticulum. This second route may supplement this pathway. All membrane-localized enzymes are coloured dark green in the image. First, dihydroxyacetone phosphate (or glycerone phosphate) from glycolysis is used by the cytosolic enzyme glycerol-3-phosphate dehydrogenase [NAD(+)] to synthesize sn-glycerol 3-phosphate. Second, the mitochondrial outer membrane enzyme glycerol-3-phosphate acyltransferase esterifies an acyl-group to the sn-1 position of sn-glycerol 3-phosphate to form 1-acyl-sn-glycerol 3-phosphate (lysophosphatidic acid or LPA). Third, the enzyme 1-acyl-sn-glycerol-3-phosphate acyltransferase converts LPA into phosphatidic acid (PA or 1,2-diacyl-sn-glycerol 3-phosphate) by esterifying an acyl-group to the sn-2 position of the glycerol backbone. PA is then transferred to the inner mitochondrial membrane to continue cardiolipin synthesis. Fourth, magnesium-dependent phosphatidate cytidylyltransferase catalyzes the conversion of PA into CDP-diacylglycerol. Fifth, CDP-diacylglycerol--glycerol-3-phosphate 3-phosphatidyltransferase synthesizes phosphatidylglycerophosphate (PGP). Sixth, phosphatidylglycerophosphatase and protein-tyrosine phosphatase dephosphorylates PGP to form phosphatidylglycerol (PG). Last, cardiolipin synthase catalyzes the synthesis of cardiolipin by transferring a phosphatidyl group from a second CDP-diacylglycerol to PG. It requires a divalent metal cation cofactor.

Reactions among these elements
1. Dihydroxyacetone phosphate + NADH => Glycerol 3-phosphate + NAD; enzyme: Glycerol-3-phosphate dehydrogenase [NAD(+)], cytoplasmic (GPD1)
2. Decanoyl-CoA + Glycerol 3-phosphate => Coenzyme A + LysoPA(10:0/0:0); enzyme: Glycerol-3-phosphate acyltransferase (GPAM), glycerol-3-phosphate acyltransferase
3. LysoPA(10:0/0:0) + Anteisotridecanoyl-CoA => Coenzyme A + PA(10:0/a-13:0); enzyme: 1-Acyl-sn-glycerol-3-phosphate acyltransferase epsilon

Proteins
Glycerol-3-phosphate dehydrogenase [NAD(+)], cytoplasmic (GPD1, P21695); 1-Acyl-sn-glycerol-3-phosphate acyltransferase epsilon (AGPAT5, Q9NUQ2); Phosphatidate cytidylyltransferase 2 (CDS2, O95674); CDP-diacylglycerol--glycerol-3-phosphate 3-phosphatidyltransferase, mitochondrial (PGS1, Q32NB8); Phosphatidylglycerophosphatase and protein-tyrosine phosphatase 1 (PTPMT1, Q8WUK0); Cardiolipin synthase (CRLS1, Q9UJA2); Glycerol-3-phosphate acyltransferase

Genes in the diagram
GPAM

Metabolites
Anteisotridecanoyl-CoA; CDP-DG(i-16:0/i-22:0); Coenzyme A; Cytidine monophosphate; Cytidine triphosphate; Decanoyl-CoA; Dihydroxyacetone phosphate; Glycerol 3-phosphate; Hydrogen Ion; LysoPA(10:0/0:0); NAD; NADH; PA(10:0/a-13:0); PG(16:0/16:0); Phosphate; Pyrophosphate; Water

References
PMID 16678169, PMID 21173190, PMID 22409430, PMID 18238778, PMID 24549054, PMID 7772607, PMID 14702039, PMID 17974005